Pathway: Metabolic pathways - Maribacter sp. HTCC2170 (part 4 of 6)
KEGG pathway fbc01100
Organism: Maribacter sp. HTCC2170 (Prokaryotes > Bacteria > Bacteroidota > Maribacter)
Projected from a reference pathway through KEGG orthologs, so not all of it need apply to this organism.

## GDP-D-Rha4N biosynthesis, Fru-6P => GDP-D-Rha4N (module M01006, partly present)
(1) D-Fructose 6-phosphate <=> D-Mannose 6-phosphate. D-Mannose 6-phosphate <=> D-Fructose 6-phosphate (R00772, EC 5.3.1.8). Catalysed by mannose-6-phosphate isomerase: FB2170_16106.
(2) D-Mannose 6-phosphate <=> D-Mannose 1-phosphate. Reaction R01818. No gene is listed for this step.
(3) D-Mannose 1-phosphate <=> GDP-mannose. GTP + D-Mannose 1-phosphate <=> Diphosphate + GDP-mannose (R00885, EC 2.7.7.13). Catalysed by mannose-1-phosphate guanylyltransferase: FB2170_17321.
(4) GDP-mannose <=> GDP-4-dehydro-6-deoxy-D-mannose. GDP-mannose <=> GDP-4-dehydro-6-deoxy-D-mannose + H2O (R00888, EC 4.2.1.47). Catalysed by GDPmannose 4,6-dehydratase: FB2170_05780.
(5) GDP-4-dehydro-6-deoxy-D-mannose <=> GDP-4-amino-4,6-dideoxy-alpha-D-mannose. GDP-4-amino-4,6-dideoxy-alpha-D-mannose + 2-Oxoglutarate <=> GDP-4-dehydro-6-deoxy-D-mannose + L-Glutamate (R10460, EC 2.6.1.102). Catalysed by perosamine synthetase: FB2170_05785.

## Phenylalanine biosynthesis, chorismate => phenylpyruvate => phenylalanine (module M00024, partly present)
(1) Chorismate <=> Prephenate (R01715, EC 5.4.99.5). Catalysed by chorismate mutase: FB2170_17091.
(2) Prephenate <=> Phenylpyruvate. Prephenate <=> Phenylpyruvate + H2O + CO2 (R01373, EC 4.2.1.51). Catalysed by prephenate dehydratase: FB2170_17106.
(3) Phenylpyruvate <=> L-Phenylalanine. L-Phenylalanine + 2-Oxoglutarate <=> Phenylpyruvate + L-Glutamate (R00694, EC 2.6.1.1, 2.6.1.9). Catalysed by aspartate aminotransferase: FB2170_16476, FB2170_16756; histidinol-phosphate aminotransferase: FB2170_10926, FB2170_12386.

## CMP-KDO biosynthesis, ribulose-5P => CMP-KDO (module M00063, partly present)
(1) D-Ribulose 5-phosphate <=> D-Arabinose 5-phosphate. D-Arabinose 5-phosphate <=> D-Ribulose 5-phosphate (R01530, EC 5.3.1.13). Catalysed by arabinose-5-phosphate isomerase: FB2170_00550.
(2) D-Arabinose 5-phosphate <=> 3-Deoxy-D-manno-octulosonate 8-phosphate. 3-Deoxy-D-manno-octulosonate 8-phosphate + Orthophosphate <=> Phosphoenolpyruvate + D-Arabinose 5-phosphate + H2O (R03254, EC 2.5.1.55). Catalysed by 2-dehydro-3-deoxyphosphooctonate aldolase (KDO 8-P synthase): FB2170_01916.
(3) 3-Deoxy-D-manno-octulosonate 8-phosphate <=> 3-Deoxy-D-manno-octulosonate. Reaction R03350. No gene is listed for this step.
(4) 3-Deoxy-D-manno-octulosonate <=> CMP-3-deoxy-D-manno-octulosonate. CTP + 3-Deoxy-D-manno-octulosonate <=> Diphosphate + CMP-3-deoxy-D-manno-octulosonate (R03351, EC 2.7.7.38). Catalysed by 3-deoxy-manno-octulosonate cytidylyltransferase (CMP-KDO synthetase): FB2170_15168.

## C1-unit interconversion, prokaryotes (module M00140, partly present)
(1) Tetrahydrofolate <=> 5,10-Methylenetetrahydrofolate. 5,10-Methylenetetrahydrofolate + Glycine + H2O <=> Tetrahydrofolate + L-Serine (R00945, EC 2.1.2.1). Catalysed by glycine hydroxymethyltransferase: FB2170_13241.
(2) 5,10-Methylenetetrahydrofolate <=> 5,10-Methenyltetrahydrofolate. 5,10-Methylenetetrahydrofolate + NADP+ <=> 5,10-Methenyltetrahydrofolate + NADPH (R01220, EC 1.5.1.5). Catalysed by methylenetetrahydrofolate dehydrogenase (NADP+) / methenyltetrahydrofolate cyclohydrolase: FB2170_02300.
(3) 5,10-Methenyltetrahydrofolate <=> 10-Formyltetrahydrofolate. 5,10-Methenyltetrahydrofolate + H2O <=> 10-Formyltetrahydrofolate + H+ (R01655, EC 3.5.4.9). Catalysed by methylenetetrahydrofolate dehydrogenase (NADP+) / methenyltetrahydrofolate cyclohydrolase: FB2170_02300.
(4) 10-Formyltetrahydrofolate <=> Tetrahydrofolate. Reaction R00943. No gene is listed for this step.

## Propanoyl-CoA metabolism, propanoyl-CoA => succinyl-CoA (module M00741, partly present)
(1) Propanoyl-CoA <=> (S)-Methylmalonyl-CoA. ATP + Propanoyl-CoA + HCO3- <=> ADP + Orthophosphate + (S)-Methylmalonyl-CoA (R01859, EC 6.4.1.3). Catalysed by propionyl-CoA carboxylase beta subunit: FB2170_09716.
(2) (S)-Methylmalonyl-CoA <=> (R)-Methylmalonyl-CoA. (R)-Methylmalonyl-CoA <=> (S)-Methylmalonyl-CoA (R02765, EC 5.1.99.1). Catalysed by methylmalonyl-CoA/ethylmalonyl-CoA epimerase: FB2170_09651.
(3) (R)-Methylmalonyl-CoA <=> Succinyl-CoA (R00833, EC 5.4.99.2). Catalysed by methylmalonyl-CoA mutase: FB2170_09636, FB2170_09681, FB2170_09686.

## Keratan sulfate degradation (module M00079, partly present)
(1) Keratan sulfate <=> (Gal)2 (GlcNAc)2 (S)3. Reaction R07805. No gene is listed for this step.
(2) (Gal)2 (GlcNAc)2 (S)3 <=> (Gal)2 (GlcNAc)2 (S)2. Reaction R07806. No gene is listed for this step.
(3) (Gal)2 (GlcNAc)2 (S)2 <=> (Gal)1 (GlcNAc)2 (S)2. Reaction R07807. No gene is listed for this step.
(4) (Gal)1 (GlcNAc)2 (S)2 <=> (Gal)1 (GlcNAc)2 (S)1. G13073 + H2O <=> G13074 + Sulfate (R07808, EC 3.1.6.14). Catalysed by N-acetylglucosamine-6-sulfatase: FB2170_09821.
(5) (Gal)1 (GlcNAc)2 (S)1 <=> (Gal)1 (GlcNAc)1 (S)1. G13074 + H2O <=> G01391 + N-Acetyl-D-glucosamine (R07809, EC 3.2.1.52). Catalysed by hexosaminidase: FB2170_00805, FB2170_06085, FB2170_13933.
* Alternative to steps 4-5: (Gal)1 (GlcNAc)2 (S)2 <=> (Gal)1 (GlcNAc)1 (S)1. G13073 + H2O <=> G01391 + N-Acetyl-D-glucosamine 6-sulfate (R07810, EC 3.2.1.52). Catalysed by hexosaminidase: FB2170_00805, FB2170_06085, FB2170_13933.

## Hydroxyproline degradation, trans-4-hydroxy-L-proline => 2-oxoglutarate (module M00948, partly present)
(1) Hydroxyproline <=> cis-4-Hydroxy-D-proline (R03296, EC 5.1.1.8). Catalysed by 4-hydroxyproline epimerase: FB2170_10616.
(2) cis-4-Hydroxy-D-proline <=> 1-Pyrroline-4-hydroxy-2-carboxylate. Reaction R11428. No gene is listed for this step.
(3) 1-Pyrroline-4-hydroxy-2-carboxylate <=> 2,5-Dioxopentanoate. 1-Pyrroline-4-hydroxy-2-carboxylate + H2O <=> 2,5-Dioxopentanoate + Ammonia (R02280, EC 3.5.4.22). Catalysed by 1-pyrroline-4-hydroxy-2-carboxylate deaminase: FB2170_10606.
(4) 2,5-Dioxopentanoate <=> 2-Oxoglutarate. 2,5-Dioxopentanoate + NADP+ + H2O <=> 2-Oxoglutarate + NADPH + H+ (R00264, EC 1.2.1.26, 1.2.1.3). Catalysed by aldehyde dehydrogenase (NAD+): FB2170_12341; 2,5-dioxopentanoate dehydrogenase: FB2170_10611.

## Guanine ribonucleotide degradation, GMP => Urate (module M00959, partly present)
(1) GMP <=> Guanosine. GMP + H2O <=> Guanosine + Orthophosphate (R01227, EC 3.1.3.5). Catalysed by 5'-nucleotidase: FB2170_13406; 5'/3'-nucleotidase: FB2170_08489.
(2) Guanosine <=> Guanine. Guanosine + Orthophosphate <=> Guanine + alpha-D-Ribose 1-phosphate (R02147, EC 2.4.2.1). Catalysed by purine-nucleoside phosphorylase: FB2170_08394; purine-nucleoside phosphorylase: FB2170_00405.
(3) Guanine <=> Xanthine. Reaction R01676. No gene is listed for this step.
(4) Xanthine <=> Urate. Xanthine + NAD+ + H2O <=> Urate + NADH + H+ (R02103, EC 1.17.1.4). Catalysed by xanthine dehydrogenase YagS FAD-binding subunit: FB2170_04465; xanthine dehydrogenase YagT iron-sulfur-binding subunit: FB2170_04455.

## Serine biosynthesis, glycerate-3P => serine (module M00020, partly present)
(1) 3-Phospho-D-glycerate <=> 3-Phosphonooxypyruvate. 3-Phospho-D-glycerate + NAD+ <=> 3-Phosphonooxypyruvate + NADH + H+ (R01513, EC 1.1.1.95). Catalysed by D-3-phosphoglycerate dehydrogenase / 2-oxoglutarate reductase: FB2170_04230, FB2170_10731, FB2170_13643.
(2) 3-Phosphonooxypyruvate <=> O-Phospho-L-serine. O-Phospho-L-serine + 2-Oxoglutarate <=> 3-Phosphonooxypyruvate + L-Glutamate (R04173, EC 2.6.1.52). Catalysed by phosphoserine aminotransferase: FB2170_10736.
(3) O-Phospho-L-serine <=> L-Serine. Reaction R00582. No gene is listed for this step.

## CDP-Abe biosynthesis, Glc-1P => CDP-Abe (module M01030, partly present)
(1) D-Glucose 1-phosphate <=> CDP-glucose. CTP + D-Glucose 1-phosphate <=> Diphosphate + CDP-glucose (R00956, EC 2.7.7.33). Catalysed by glucose-1-phosphate cytidylyltransferase: FB2170_10076.
(2) CDP-glucose <=> CDP-4-dehydro-6-deoxy-D-glucose. CDP-glucose <=> CDP-4-dehydro-6-deoxy-D-glucose + H2O (R02426, EC 4.2.1.45). Catalysed by CDP-glucose 4,6-dehydratase: FB2170_10071.
(3) CDP-4-dehydro-6-deoxy-D-glucose <=> CDP-4-dehydro-3,6-dideoxy-D-glucose. Reaction R03391 or R03392. No gene is listed for this step.
(4) CDP-4-dehydro-3,6-dideoxy-D-glucose <=> CDP-abequose. Reaction R08711. No gene is listed for this step.

## Zeaxanthin biosynthesis, lycopene => beta-carotene => zeaxanthin (module M01045, partly present)
(1) Lycopene <=> gamma-Carotene. Reaction R05341. No gene is listed for this step.
(2) gamma-Carotene <=> beta-Carotene. Reaction R03824. No gene is listed for this step.
(3) beta-Carotene => beta-Cryptoxanthin. beta-Carotene + 2 Reduced ferredoxin + H+ + Oxygen <=> beta-Cryptoxanthin + 2 Oxidized ferredoxin + H2O (R07558, EC 1.14.15.24). Catalysed by beta-carotene 3-hydroxylase: FB2170_07634.
(4) beta-Cryptoxanthin => Zeaxanthin. beta-Cryptoxanthin + 2 Reduced ferredoxin + H+ + Oxygen <=> Zeaxanthin + 2 Oxidized ferredoxin + H2O (R07559, EC 1.14.15.24). Catalysed by beta-carotene 3-hydroxylase: FB2170_07634.

## Further reactions
* 3-Oxopropanoate <=> 3-Hydroxypropanoate. 3-Hydroxypropanoate + NADP+ <=> 3-Oxopropanoate + NADPH + H+ (R09289, EC 1.1.1.-). Catalysed by 3-hydroxy acid dehydrogenase / malonic semialdehyde reductase: FB2170_06730.
* 3-Oxo-OPC8-CoA <=> OPC6-CoA. OPC6-CoA + Acetyl-CoA <=> CoA + 3-Oxo-OPC8-CoA (R07891, EC 2.3.1.16). Catalysed by acetyl-CoA acyltransferase: FB2170_13968.
* 3-Oxo-OPC6-CoA <=> OPC4-CoA. OPC4-CoA + Acetyl-CoA <=> CoA + 3-Oxo-OPC6-CoA (R07895, EC 2.3.1.16). Catalysed by acetyl-CoA acyltransferase: FB2170_13968.
* 3-Oxo-OPC4-CoA <=> (+)-7-Isojasmonic acid CoA. (+)-7-Isojasmonic acid CoA + Acetyl-CoA <=> CoA + 3-Oxo-OPC4-CoA (R07899, EC 2.3.1.16). Catalysed by acetyl-CoA acyltransferase: FB2170_13968.
* (2S)-Ethylmalonyl-CoA <=> (2R)-Ethylmalonyl-CoA (R09979, EC 5.1.99.1). Catalysed by methylmalonyl-CoA/ethylmalonyl-CoA epimerase: FB2170_09651.
* 2-Oxoglutarate <=> L-Glutamate. L-Glutamate + NADP+ + H2O <=> 2-Oxoglutarate + Ammonia + NADPH + H+ (R00248, EC 1.4.1.13, 1.4.1.4). Catalysed by glutamate dehydrogenase (NADP+): FB2170_07085; glutamate synthase (NADPH) large chain: FB2170_17446; glutamate synthase (NADPH) small chain: FB2170_17451.
* D-Erythrose 4-phosphate + Glycerone phosphate <=> Sedoheptulose 1,7-bisphosphate. Sedoheptulose 1,7-bisphosphate <=> Glycerone phosphate + D-Erythrose 4-phosphate (R01829, EC 4.1.2.13). Catalysed by fructose-bisphosphate aldolase, class II: FB2170_16791.
* Glutaryl-CoA <=> Crotonoyl-CoA. Glutaryl-CoA + Electron-transferring flavoprotein <=> Crotonoyl-CoA + Reduced electron-transferring flavoprotein + CO2 (R02488, EC 1.3.8.6). Catalysed by glutaryl-CoA dehydrogenase: FB2170_04000.
* L-2-Aminoadipate 6-semialdehyde <=> L-2-Aminoadipate (R13037). Catalysed by L-aminoadipate-semialdehyde dehydrogenase: FB2170_06810.
* Hydroxypyruvate <=> D-Glycerate. D-Glycerate + NAD+ <=> Hydroxypyruvate + NADH + H+ (R01388, EC 1.1.1.81). Catalysed by glyoxylate/hydroxypyruvate reductase: FB2170_11281.
* D-Glycerate <=> 2-Phospho-D-glycerate. D-Glycerate + ATP <=> 2-Phospho-D-glycerate + ADP (R08572, EC 2.7.1.165). Catalysed by glycerate 2-kinase: FB2170_06465.
* Hydroxypyruvate <=> D-Glycerate. D-Glycerate + NADP+ <=> Hydroxypyruvate + NADPH + H+ (R01392, EC 1.1.1.79, 1.1.1.81). Catalysed by glyoxylate/hydroxypyruvate reductase: FB2170_11281.
* Uridine <=> alpha-D-Ribose 1-phosphate. Uridine + Orthophosphate <=> Uracil + alpha-D-Ribose 1-phosphate (R01876, EC 2.4.2.3). Catalysed by uridine phosphorylase: FB2170_11901.
* GTP <=> 2,5-Diamino-6-(5-phospho-D-ribosylamino)pyrimidin-4(3H)-one. GTP + 4 H2O <=> Formate + 2,5-Diamino-6-(5-phospho-D-ribosylamino)pyrimidin-4(3H)-one + 2 Orthophosphate (R00425, EC 3.5.4.25). Catalysed by 3,4-dihydroxy 2-butanone 4-phosphate synthase / GTP cyclohydrolase II: FB2170_12556.
* 2,5-Diamino-6-(5-phospho-D-ribosylamino)pyrimidin-4(3H)-one <=> 5-Amino-6-(5'-phosphoribosylamino)uracil. 2,5-Diamino-6-(5-phospho-D-ribosylamino)pyrimidin-4(3H)-one + H2O <=> 5-Amino-6-(5'-phosphoribosylamino)uracil + Ammonia (R03459, EC 3.5.4.26). Catalysed by diaminohydroxyphosphoribosylaminopyrimidine deaminase / 5-amino-6-(5-phosphoribosylamino)uracil reductase: FB2170_13453.
* 5-Amino-6-(5'-phosphoribosylamino)uracil <=> 5-Amino-6-(5'-phospho-D-ribitylamino)uracil. 5-Amino-6-(5'-phospho-D-ribitylamino)uracil + NADP+ <=> 5-Amino-6-(5'-phosphoribosylamino)uracil + NADPH + H+ (R03458, EC 1.1.1.193). Catalysed by diaminohydroxyphosphoribosylaminopyrimidine deaminase / 5-amino-6-(5-phosphoribosylamino)uracil reductase: FB2170_13453.
* D-Ribulose 5-phosphate <=> L-3,4-Dihydroxybutan-2-one 4-phosphate. D-Ribulose 5-phosphate <=> L-3,4-Dihydroxybutan-2-one 4-phosphate + Formate (R07281, EC 4.1.99.12). Catalysed by 3,4-dihydroxy 2-butanone 4-phosphate synthase / GTP cyclohydrolase II: FB2170_12556.
* 5-Amino-6-(1-D-ribitylamino)uracil + L-3,4-Dihydroxybutan-2-one 4-phosphate <=> 6,7-Dimethyl-8-(D-ribityl)lumazine. 5-Amino-6-(1-D-ribitylamino)uracil + L-3,4-Dihydroxybutan-2-one 4-phosphate <=> 6,7-Dimethyl-8-(D-ribityl)lumazine + 2 H2O + Orthophosphate (R04457, EC 2.5.1.78). Catalysed by 6,7-dimethyl-8-ribityllumazine synthase: FB2170_09571.
* Riboflavin <=> FMN. ATP + Riboflavin <=> ADP + FMN (R00549, EC 2.7.1.26). Catalysed by riboflavin kinase / FMN adenylyltransferase: FB2170_04185.
* FMN <=> FAD. ATP + FMN <=> Diphosphate + FAD (R00161, EC 2.7.7.2). Catalysed by riboflavin kinase / FMN adenylyltransferase: FB2170_04185.
* Thiamin monophosphate <=> Thiamin diphosphate. ATP + Thiamin monophosphate <=> ADP + Thiamin diphosphate (R00617, EC 2.7.4.16). Catalysed by thiamine-monophosphate kinase: FB2170_05310.
* 2-Methoxy-6-all-trans-polyprenyl-1,4-benzoquinol <=> 5-Methoxy-2-methyl-3-(all-trans-polyprenyl)benzene-1,4-diol. S-Adenosyl-L-methionine + 2-Methoxy-6-all-trans-polyprenyl-1,4-benzoquinol <=> S-Adenosyl-L-homocysteine + 5-Methoxy-2-methyl-3-(all-trans-polyprenyl)benzene-1,4-diol (R09737, EC 2.1.1.201). Catalysed by demethylmenaquinone methyltransferase / 2-methoxy-6-polyprenyl-1,4-benzoquinol methylase: FB2170_16771.
* D-Xylulose <=> D-Xylulose 5-phosphate. ATP + D-Xylulose <=> ADP + D-Xylulose 5-phosphate (R01639, EC 2.7.1.17). Catalysed by xylulokinase: FB2170_03860.
* Cob(II)yrinate a,c diamide <=> Adenosyl cobyrinate a,c diamide. 2 ATP + 2 Cob(II)yrinate a,c diamide + [Reduced NADPH---hemoprotein reductase] <=> 2 Triphosphate + 2 Adenosyl cobyrinate a,c diamide + [Oxidized NADPH---hemoprotein reductase] (R12184, EC 2.5.1.17). Catalysed by cob(I)alamin adenosyltransferase: FB2170_00590.
* (GlcA)2 (GlcN)1 (GlcNAc)1 (LIdoA)1 (S)4 <=> (GlcA)2 (GlcN)1 (GlcNAc)1 (LIdoA)1 (S)3. G13034 + H2O <=> G13035 + Sulfate (R07812, EC 3.1.6.13). Catalysed by iduronate 2-sulfatase: FB2170_01941, FB2170_06815.
* (GlcA)2 (GlcN)1 (GlcNAc)1 (S)3 <=> (GlcA)2 (GlcN)1 (GlcNAc)1 (S)2. G13036 + H2O <=> G13037 + Sulfate (R07814, EC 3.10.1.1). Catalysed by N-sulfoglucosamine sulfohydrolase: FB2170_14753, FB2170_15418.
* (GlcA)1 (GlcNAc)1 (S)1 <=> (GlcA)1 (GlcNAc)1. G09660 + H2O <=> G02632 + Sulfate (R07819, EC 3.1.6.14). Catalysed by N-acetylglucosamine-6-sulfatase: FB2170_09821.
* Phenylacetyl-CoA <=> 2-(1,2-Epoxy-1,2-dihydrophenyl)acetyl-CoA. Phenylacetyl-CoA + Oxygen + NADPH + H+ <=> 2-(1,2-Epoxy-1,2-dihydrophenyl)acetyl-CoA + H2O + NADP+ (R09838, EC 1.14.13.149). Catalysed by ring-1,2-phenylacetyl-CoA epoxidase subunit PaaE: FB2170_05685.
* (3S)-3-Hydroxyadipyl-CoA <=> 3-Oxoadipyl-CoA. (3S)-3-Hydroxyadipyl-CoA + NAD+ <=> 3-Oxoadipyl-CoA + NADH + H+ (R06941, EC 1.1.1.157). Catalysed by 3-hydroxybutyryl-CoA dehydrogenase: FB2170_13301.
* 3-Oxoadipyl-CoA <=> Succinyl-CoA. Succinyl-CoA + Acetyl-CoA <=> CoA + 3-Oxoadipyl-CoA (R00829, EC 2.3.1.16). Catalysed by acetyl-CoA acyltransferase: FB2170_13968.
* Coproporphyrin III <=> Fe-coproporphyrin III. Fe-coproporphyrin III + 2 H+ <=> Coproporphyrin III + Fe2+ (R11329, EC 4.99.1.9). Catalysed by protoporphyrin/coproporphyrin ferrochelatase: FB2170_05140.
* (Z)-But-2-ene-1,2,3-tricarboxylate <=> (2S,3R)-3-Hydroxybutane-1,2,3-tricarboxylate. (2S,3R)-3-Hydroxybutane-1,2,3-tricarboxylate <=> (Z)-But-2-ene-1,2,3-tricarboxylate + H2O (R04425, EC 4.2.1.99). Catalysed by aconitate hydratase A / 2-methylisocitrate dehydratase: FB2170_00500.
* D-Glyceraldehyde 3-phosphate + Pyruvate <=> 1-Deoxy-D-xylulose 5-phosphate. Pyruvate + D-Glyceraldehyde 3-phosphate <=> 1-Deoxy-D-xylulose 5-phosphate + CO2 (R05636, EC 2.2.1.7). Catalysed by 1-deoxy-D-xylulose-5-phosphate synthase: FB2170_04810.
* Oxaloacetate <=> L-Aspartate. L-Aspartate + 2-Oxoglutarate <=> Oxaloacetate + L-Glutamate (R00355, EC 2.6.1.1). Catalysed by aspartate aminotransferase: FB2170_16476, FB2170_16756.
* Anthraniloyl-CoA <=> 2-Methylquinolin-4-ol. Anthraniloyl-CoA + 2 Malonyl-CoA <=> 2-Methylquinolin-4-ol + 3 CO2 + 3 CoA (R12049, EC 2.3.1.-). Catalysed by acyl carrier protein: FB2170_06560.
* Indoleglycerol phosphate <=> Indole. Indoleglycerol phosphate <=> Indole + D-Glyceraldehyde 3-phosphate (R02340, EC 4.2.1.20). Catalysed by tryptophan synthase alpha chain: FB2170_16311; tryptophan synthase beta chain: FB2170_09386, FB2170_16306.
* Acetate <=> Acetyl-CoA. ATP + Acetate + CoA <=> AMP + Diphosphate + Acetyl-CoA (R00235, EC 6.2.1.1). Catalysed by acetyl-CoA synthetase: FB2170_09726.
* L-Gulonate <=> L-Gulono-1,4-lactone. L-Gulono-1,4-lactone + H2O <=> L-Gulonate (R02933, EC 3.1.1.17). Catalysed by gluconolactonase: FB2170_00750, FB2170_02055.
* 5,10-Methylenetetrahydrofolate <=> 5-Methyltetrahydrofolate. 5-Methyltetrahydrofolate + NAD+ <=> 5,10-Methylenetetrahydrofolate + NADH + H+ (R07168, EC 1.5.1.54). Catalysed by methylenetetrahydrofolate reductase (NADH): FB2170_17126.
* 2-Oxo-3-hydroxy-4-phosphobutanoate <=> O-Phospho-4-hydroxy-L-threonine. O-Phospho-4-hydroxy-L-threonine + 2-Oxoglutarate <=> 2-Oxo-3-hydroxy-4-phosphobutanoate + L-Glutamate (R05085, EC 2.6.1.52). Catalysed by phosphoserine aminotransferase: FB2170_10736.
* 3-Amino-2-oxopropyl phosphate <=> Pyridoxine phosphate. 3-Amino-2-oxopropyl phosphate + 1-Deoxy-D-xylulose 5-phosphate <=> Pyridoxine phosphate + Orthophosphate + 2 H2O (R05838, EC 2.6.99.2). Catalysed by pyridoxine 5-phosphate synthase: FB2170_02750.
* Pyridoxine phosphate <=> Pyridoxal phosphate. Pyridoxine phosphate + Oxygen <=> Hydrogen peroxide + Pyridoxal phosphate (R00278, EC 1.4.3.5). Catalysed by pyridoxamine 5'-phosphate oxidase: FB2170_09491, FB2170_15223, FB2170_15881.
* D-Galactonate <=> 2-Dehydro-3-deoxy-D-galactonate. D-Galactonate <=> 2-Dehydro-3-deoxy-D-galactonate + H2O (R03033, EC 4.2.1.6). Catalysed by galactonate dehydratase: FB2170_02045.
* D-Glyceraldehyde 3-phosphate <=> 3-Phospho-D-glycerate. D-Glyceraldehyde 3-phosphate + NADP+ + H2O <=> 3-Phospho-D-glycerate + NADPH + H+ (R01058, EC 1.2.1.9). Catalysed by glyceraldehyde-3-phosphate dehydrogenase (NADP+): FB2170_12276.
* IMP <=> Inosine. IMP + H2O <=> Inosine + Orthophosphate (R01126, EC 3.1.3.5). Catalysed by 5'-nucleotidase: FB2170_13406; 5'/3'-nucleotidase: FB2170_08489.
* AMP <=> Adenosine. AMP + H2O <=> Adenosine + Orthophosphate (R00183, EC 3.1.3.5). Catalysed by 5'-nucleotidase: FB2170_13406; 5'/3'-nucleotidase: FB2170_08489.
* Inosine <=> Hypoxanthine. Inosine + Orthophosphate <=> Hypoxanthine + alpha-D-Ribose 1-phosphate (R01863, EC 2.4.2.1). Catalysed by purine-nucleoside phosphorylase: FB2170_08394; purine-nucleoside phosphorylase: FB2170_00405.
* Hypoxanthine <=> Xanthine. Hypoxanthine + NAD+ + H2O <=> Xanthine + NADH + H+ (R01768, EC 1.17.1.4). Catalysed by xanthine dehydrogenase YagS FAD-binding subunit: FB2170_04465; xanthine dehydrogenase YagT iron-sulfur-binding subunit: FB2170_04455.
* Thiamin monophosphate <=> Thiamine. Thiamin monophosphate + H2O <=> Thiamine + Orthophosphate (R02135, EC 3.1.3.1, 3.1.3.100). Catalysed by alkaline phosphatase: FB2170_00115; ribosome biogenesis GTPase / thiamine phosphate phosphatase: FB2170_09451, FB2170_17071.
* L-Tryptophan <=> Tryptamine. L-Tryptophan <=> Tryptamine + CO2 (R00685, EC 4.1.1.105, 4.1.1.28). Catalysed by aromatic-L-amino-acid/L-tryptophan decarboxylase: FB2170_14043, FB2170_15768.
* 2-trans,6-trans-Farnesal <=> Farnesoic acid. 2-trans,6-trans-Farnesal + NAD+ + H2O <=> Farnesoic acid + NADH + H+ (R08146, EC 1.2.1.3). Catalysed by aldehyde dehydrogenase (NAD+): FB2170_12341.
* Pimeloyl-[acyl-carrier protein] <=> 8-Amino-7-oxononanoate. Pimeloyl-[acyl-carrier protein] + L-Alanine <=> 8-Amino-7-oxononanoate + Acyl-carrier protein + CO2 (R10124, EC 2.3.1.47). Catalysed by 8-amino-7-oxononanoate synthase: FB2170_14403.
* Pimeloyl-CoA <=> 8-Amino-7-oxononanoate. Pimeloyl-CoA + L-Alanine <=> 8-Amino-7-oxononanoate + CoA + CO2 (R03210, EC 2.3.1.47). Catalysed by 8-amino-7-oxononanoate synthase: FB2170_14403.
* ADP-glucose <=> Amylose. ADP-glucose + Amylose <=> ADP + Amylose (R02421, EC 2.4.1.21). Catalysed by starch synthase: FB2170_02370, FB2170_07384.
* Amylose <=> Starch (R02110, EC 2.4.1.18). Catalysed by 1,4-alpha-glucan branching enzyme: FB2170_15343.
* L-Threonine <=> 2-Oxobutanoate. L-Threonine <=> 2-Oxobutanoate + Ammonia (R00996, EC 4.3.1.19). Catalysed by threonine dehydratase: FB2170_09471, FB2170_12281.
* L-Cystathionine <=> L-Cysteine. L-Cystathionine + H2O <=> L-Cysteine + Ammonia + 2-Oxobutanoate (R01001, EC 4.4.1.1). Catalysed by cystathionine gamma-lyase: FB2170_07025.
* 7,8-Dihydroneopterin 3'-triphosphate <=> 6-Pyruvoyltetrahydropterin. 7,8-Dihydroneopterin 3'-triphosphate <=> 6-Pyruvoyltetrahydropterin + Triphosphate (R04286, EC 4.2.3.12). Catalysed by 6-pyruvoyltetrahydropterin/6-carboxytetrahydropterin synthase: FB2170_06420, FB2170_16111.
* L-Serine <=> O-Acetyl-L-serine. L-Serine + Acetyl-CoA <=> O-Acetyl-L-serine + CoA (R00586, EC 2.3.1.30). Catalysed by serine O-acetyltransferase: FB2170_11206.
* L-Tyrosine <=> Tyramine. L-Tyrosine <=> Tyramine + CO2 (R00736, EC 4.1.1.28). Catalysed by aromatic-L-amino-acid/L-tryptophan decarboxylase: FB2170_14043, FB2170_15768.
* Ammonia <=> L-Glutamine. ATP + L-Glutamate + Ammonia <=> ADP + Orthophosphate + L-Glutamine (R00253, EC 6.3.1.2). Catalysed by glutamine synthetase: FB2170_01322, FB2170_01327.
* (2R)-3-Sulfolactate <=> 3-Sulfopyruvate. (2R)-3-Sulfolactate + NAD+ <=> 3-Sulfopyruvate + NADH + H+ (R07136, EC 1.1.1.37). Catalysed by malate dehydrogenase: FB2170_01791.
* N-Acetylornithine <=> L-Ornithine. N-Acetylornithine + H2O <=> Acetate + L-Ornithine (R00669, EC 3.5.1.16). Catalysed by acetylornithine deacetylase: FB2170_08249.
* L-Arginine <=> L-Ornithine + Urea. L-Arginine + H2O <=> L-Ornithine + Urea (R00551, EC 3.5.3.1). Catalysed by arginase: FB2170_10751.
* 3-Dehydrosphinganine <=> Sphinganine. Sphinganine + NADP+ <=> 3-Dehydrosphinganine + NADPH + H+ (R02978, EC 1.1.1.102). Catalysed by 3-dehydrosphinganine reductase: FB2170_13186.
* 5-Carboxymethyl-2-hydroxymuconate <=> 5-Carboxy-2-oxohept-3-enedioate (R04379, EC 5.3.3.10). Catalysed by 5-carboxymethyl-2-hydroxymuconate isomerase: FB2170_00320.
* (GalNAc)2 (GlcA)1 (LIdoA)1 (S)3 <=> (GalNAc)2 (GlcA)1 (LIdoA)1 (S)2. G13041 + H2O <=> G13042 + Sulfate (R07821, EC 3.1.6.13). Catalysed by iduronate 2-sulfatase: FB2170_01941, FB2170_06815.
* L-Serine <=> Pyruvate. L-Serine <=> Pyruvate + Ammonia (R00220, EC 4.3.1.17, 4.3.1.19). Catalysed by L-serine dehydratase: FB2170_04115, FB2170_12951; threonine dehydratase: FB2170_09471, FB2170_12281.
* 3-Aminopropanal <=> beta-Alanine. 3-Aminopropanal + NAD+ + H2O <=> beta-Alanine + NADH + H+ (R00904, EC 1.2.1.3). Catalysed by aldehyde dehydrogenase (NAD+): FB2170_12341.
* UDP-2-acetamido-2-deoxy-alpha-D-ribo-hex-3-uluronate <=> UDP-2-acetamido-3-amino-2,3-dideoxy-alpha-D-glucuronate. UDP-2-acetamido-2-deoxy-alpha-D-ribo-hex-3-uluronate + L-Glutamate <=> UDP-2-acetamido-3-amino-2,3-dideoxy-alpha-D-glucuronate + 2-Oxoglutarate (R10141, EC 2.6.1.98). Catalysed by UDP-2-acetamido-2-deoxy-ribo-hexuluronate aminotransferase: FB2170_03300.
* 5-Hydroxy-L-tryptophan <=> Serotonin. 5-Hydroxy-L-tryptophan <=> Serotonin + CO2 (R02701, EC 4.1.1.28). Catalysed by aromatic-L-amino-acid/L-tryptophan decarboxylase: FB2170_14043, FB2170_15768.
* 3,4-Dihydroxy-L-phenylalanine <=> Dopamine. 3,4-Dihydroxy-L-phenylalanine <=> Dopamine + CO2 (R02080, EC 4.1.1.28). Catalysed by aromatic-L-amino-acid/L-tryptophan decarboxylase: FB2170_14043, FB2170_15768.
* 1-Acyl-sn-glycerol 3-phosphate <=> Phosphatidate. Phosphatidate + CoA <=> 1-Acyl-sn-glycerol 3-phosphate + Acyl-CoA (R02241, EC 2.3.1.51). Catalysed by 1-acyl-sn-glycerol-3-phosphate acyltransferase: FB2170_01050, FB2170_05070, FB2170_05530.
* alpha-Carotene <=> Zeinoxanthin. alpha-Carotene + 2 Reduced ferredoxin + H+ + Oxygen <=> Zeinoxanthin + 2 Oxidized ferredoxin + H2O (R07530, EC 1.14.15.24). Catalysed by beta-carotene 3-hydroxylase: FB2170_07634.
* Canthaxanthin <=> Phoenicoxanthin. Canthaxanthin + 2 Reduced ferredoxin + H+ + Oxygen <=> Phoenicoxanthin + 2 Oxidized ferredoxin + H2O (R07568, EC 1.14.15.24). Catalysed by beta-carotene 3-hydroxylase: FB2170_07634.
* Phoenicoxanthin <=> Astaxanthin. Phoenicoxanthin + 2 Reduced ferredoxin + H+ + Oxygen <=> Astaxanthin + 2 Oxidized ferredoxin + H2O (R07572, EC 1.14.15.24). Catalysed by beta-carotene 3-hydroxylase: FB2170_07634.
* 1,6-Anhydro-N-acetyl-beta-muramate <=> N-Acetylmuramic acid 6-phosphate. ATP + 1,6-Anhydro-N-acetyl-beta-muramate + H2O <=> ADP + N-Acetylmuramic acid 6-phosphate (R12755, EC 2.7.1.170). Catalysed by anhydro-N-acetylmuramic acid kinase: FB2170_09751.
* Prephenate <=> 3-(4-Hydroxyphenyl)pyruvate. Prephenate + NAD+ <=> 3-(4-Hydroxyphenyl)pyruvate + CO2 + NADH + H+ (R01728, EC 1.3.1.12). Catalysed by prephenate dehydrogenase: FB2170_17096.
* alpha-D-Glucose 6-phosphate <=> D-Glucose 1-phosphate. D-Glucose 1-phosphate <=> alpha-D-Glucose 6-phosphate (R00959, EC 5.4.2.2). Catalysed by phosphoglucomutase: FB2170_13878.
* L-Arogenate <=> L-Phenylalanine. L-Arogenate <=> L-Phenylalanine + H2O + CO2 (R00691, EC 4.2.1.51). Catalysed by prephenate dehydratase: FB2170_17106.
* L-Glutamate 5-semialdehyde <=> L-Glutamate. L-Glutamate 5-semialdehyde + NADP+ + H2O <=> L-Glutamate + NADPH + H+ (R13148, EC 1.2.1.88). Catalysed by 1-pyrroline-5-carboxylate dehydrogenase: FB2170_16741.
* myo-Inositol <=> D-Glucuronate. myo-Inositol + Oxygen <=> D-Glucuronate + H2O (R01184, EC 1.13.99.1). Catalysed by inositol oxygenase: FB2170_16021.
* gamma-L-Glutamyl-L-cysteine <=> Glutathione. ATP + gamma-L-Glutamyl-L-cysteine + Glycine <=> ADP + Orthophosphate + Glutathione (R00497, EC 6.3.2.3). Catalysed by glutathione synthase: FB2170_11991.
* D-Glucose 1-phosphate <=> D-Glucose 6-phosphate (R08639, EC 5.4.2.2). Catalysed by phosphoglucomutase: FB2170_13878.
* Hexadecanoic acid <=> Palmitoyl-CoA. ATP + Hexadecanoic acid + CoA <=> AMP + Palmitoyl-CoA + Diphosphate (R01280, EC 6.2.1.3). Catalysed by long-chain-fatty-acid---CoA ligase: FB2170_13943, FB2170_14668.
* Ubiquinone + NADH + H+ => Ubiquinol + NAD+. Ubiquinone + NADH + H+ + 4 H+ <=> Ubiquinol + NAD+ + 4 H+ (R11945, EC 7.1.1.2). Catalysed by NADH-quinone oxidoreductase subunit B: FB2170_07959; NADH-quinone oxidoreductase subunit D: FB2170_07949; NADH-quinone oxidoreductase subunit H: FB2170_07944; NADH-quinone oxidoreductase subunit I: FB2170_07939; NADH-quinone oxidoreductase subunit J: FB2170_07934; NADH-quinone oxidoreductase subunit K: FB2170_07929; NADH-quinone oxidoreductase subunit L: FB2170_07924; NADH-quinone oxidoreductase subunit M: FB2170_07919; NADH-quinone oxidoreductase subunit N: FB2170_07914.
* D-Ribose 5-phosphate <=> 5-Phospho-alpha-D-ribose 1-diphosphate. ATP + D-Ribose 5-phosphate <=> AMP + 5-Phospho-alpha-D-ribose 1-diphosphate (R01049, EC 2.7.6.1). Catalysed by ribose-phosphate pyrophosphokinase: FB2170_04160.
* 2-Oxoadipate <=> Glutaryl-CoA. 2-Oxoadipate + CoA + NAD+ <=> Glutaryl-CoA + CO2 + NADH + H+ (R01933, EC 1.2.1.-). Catalysed by dihydrolipoyl dehydrogenase: FB2170_12491, FB2170_15363; 2-oxoglutarate dehydrogenase E2 component (dihydrolipoamide succinyltransferase): FB2170_03270, FB2170_15976.
* Malonyl-[acyl-carrier protein] + Hexadecanoyl-[acp] <=> 3-Oxostearoyl-[acp]. Hexadecanoyl-[acp] + Malonyl-[acyl-carrier protein] <=> 3-Oxostearoyl-[acp] + Acyl-carrier protein + CO2 (R07762, EC 2.3.1.179). Catalysed by 3-oxoacyl-[acyl-carrier-protein] synthase II: FB2170_06565.
* 3-Oxostearoyl-[acp] <=> (3R)-3-Hydroxyoctadecanoyl-[acyl-carrier protein]. 3-Oxostearoyl-[acp] + NADPH + H+ <=> (3R)-3-Hydroxyoctadecanoyl-[acyl-carrier protein] + NADP+ (R07763, EC 1.1.1.100). Catalysed by 3-oxoacyl-[acyl-carrier protein] reductase: FB2170_02630, FB2170_10086, FB2170_10901, FB2170_14678.
* (2E)-Octadecenoyl-[acp] <=> Octadecanoyl-[acyl-carrier protein]. (2E)-Octadecenoyl-[acp] + NADH + H+ <=> Octadecanoyl-[acyl-carrier protein] + NAD+ (R07765, EC 1.3.1.9). Catalysed by enoyl-[acyl-carrier protein] reductase I: FB2170_13361; enoyl-[acyl-carrier protein] reductase II: FB2170_15808.
* Links beta-Carotene and Zeaxanthin. beta-Carotene + 4 Reduced ferredoxin + 2 H+ + 2 Oxygen <=> Zeaxanthin + 4 Oxidized ferredoxin + 2 H2O (R09747, EC 1.14.15.24). Catalysed by beta-carotene 3-hydroxylase: FB2170_07634.
* CoA <=> Acyl-carrier protein. CoA + Apo-[acyl-carrier protein] <=> Adenosine 3',5'-bisphosphate + Acyl-carrier protein (R01625, EC 2.7.8.-). Catalysed by 4'-phosphopantetheinyl transferase: FB2170_07539.
* Acyl-carrier protein <=> Pantetheine 4'-phosphate. Acyl-carrier protein + H2O <=> Pantetheine 4'-phosphate + Apo-[acyl-carrier protein] (R01623, EC 3.1.4.14). Catalysed by acyl carrier protein phosphodiesterase: FB2170_12051.
* Hexadecanoyl-[acp] <=> Hexadecenoyl-[acyl-carrier protein]. Hexadecanoyl-[acp] + 2 Reduced ferredoxin + Oxygen + 2 H+ <=> Hexadecenoyl-[acyl-carrier protein] + 2 Oxidized ferredoxin + 2 H2O (R08161, EC 1.14.19.2). Catalysed by acyl-[acyl-carrier protein] desaturase: FB2170_06790.
* Acetoacetyl-CoA <=> Acetoacetate. Succinyl-CoA + Acetoacetate <=> Succinate + Acetoacetyl-CoA (R00410, EC 2.8.3.5). Catalysed by 3-oxoacid CoA-transferase subunit A: FB2170_05465; 3-oxoacid CoA-transferase subunit B: FB2170_05455.
* Acetoacetyl-CoA <=> (S)-3-Hydroxybutanoyl-CoA. (S)-3-Hydroxybutanoyl-CoA + NADP+ <=> Acetoacetyl-CoA + NADPH + H+ (R01976, EC 1.1.1.157). Catalysed by 3-hydroxybutyryl-CoA dehydrogenase: FB2170_13301.
* Propanoyl-CoA <=> Propanoyl phosphate. Propanoyl-CoA + Orthophosphate <=> Propanoyl phosphate + CoA (R00921, EC 2.3.1.8). Catalysed by phosphate acetyltransferase: FB2170_00385.
* Propanoyl-CoA <=> 2-Methylacetoacetyl-CoA. Propanoyl-CoA + Acetyl-CoA <=> CoA + 2-Methylacetoacetyl-CoA (R00927, EC 2.3.1.16). Catalysed by acetyl-CoA acyltransferase: FB2170_13968.
* 2,5-Dichloro-4-oxohex-2-enedioate <=> 2,5-Dichloro-carboxymethylenebut-2-en-4-olide. 2,5-Dichloro-carboxymethylenebut-2-en-4-olide + H2O <=> 2,5-Dichloro-4-oxohex-2-enedioate (R06835, EC 3.1.1.45). Catalysed by carboxymethylenebutenolidase: FB2170_15043.
* L-Glutamate <=> L-Glutamine. L-Glutamine + H2O <=> L-Glutamate + Ammonia (R00256, EC 6.3.5.5). Catalysed by carbamoyl-phosphate synthase large subunit: FB2170_13823; carbamoyl-phosphate synthase small subunit: FB2170_02380.
* 2-Oxoglutaramate <=> 2-Oxoglutarate. 2-Oxoglutaramate + H2O <=> 2-Oxoglutarate + Ammonia (R00269, EC 3.5.1.3). Catalysed by omega-amidase: FB2170_07225.
* L-Glutamate <=> D-Glutamate (R00260, EC 5.1.1.3). Catalysed by glutamate racemase: FB2170_17296.
* 2-Oxoglutarate <=> L-Glutamate. 2 L-Glutamate + NADP+ <=> L-Glutamine + 2-Oxoglutarate + NADPH + H+ (R00114, EC 1.4.1.13). Catalysed by glutamate synthase (NADPH) large chain: FB2170_17446; glutamate synthase (NADPH) small chain: FB2170_17451.
* L-Glutamate <=> (S)-1-Pyrroline-5-carboxylate. (S)-1-Pyrroline-5-carboxylate + NAD+ + 2 H2O <=> L-Glutamate + NADH + H+ (R00707, EC 1.2.1.88). Catalysed by 1-pyrroline-5-carboxylate dehydrogenase: FB2170_16741.
* Glyoxylate <=> Glycolate. Glycolate + NADP+ <=> Glyoxylate + NADPH + H+ (R00465, EC 1.1.1.79). Catalysed by glyoxylate/hydroxypyruvate reductase: FB2170_11281.
* (4R)-4-Hydroxy-2-oxoglutarate <=> L-erythro-4-Hydroxyglutamate. L-erythro-4-Hydroxyglutamate + 2-Oxoglutarate <=> (4R)-4-Hydroxy-2-oxoglutarate + L-Glutamate (R05052, EC 2.6.1.1). Catalysed by aspartate aminotransferase: FB2170_16476, FB2170_16756.
* L-erythro-4-Hydroxyglutamate <=> L-1-Pyrroline-3-hydroxy-5-carboxylate. L-1-Pyrroline-3-hydroxy-5-carboxylate + NAD+ + 2 H2O <=> L-erythro-4-Hydroxyglutamate + NADH + H+ (R04444, EC 1.2.1.88). Catalysed by 1-pyrroline-5-carboxylate dehydrogenase: FB2170_16741.
* L-erythro-4-Hydroxyglutamate <=> L-1-Pyrroline-3-hydroxy-5-carboxylate. L-1-Pyrroline-3-hydroxy-5-carboxylate + NADP+ + 2 H2O <=> L-erythro-4-Hydroxyglutamate + NADPH + H+ (R04445, EC 1.2.1.88). Catalysed by 1-pyrroline-5-carboxylate dehydrogenase: FB2170_16741.
* L-erythro-4-Hydroxyglutamate <=> L-4-Hydroxyglutamate semialdehyde. L-erythro-4-Hydroxyglutamate + NADH + H+ <=> L-4-Hydroxyglutamate semialdehyde + NAD+ + H2O (R05051, EC 1.2.1.88). Catalysed by 1-pyrroline-5-carboxylate dehydrogenase: FB2170_16741.
* Hydroxypyruvate <=> 2-Hydroxy-3-oxopropanoate (R01394, EC 5.3.1.22). Catalysed by hydroxypyruvate isomerase: FB2170_15851.
* Glycine <=> L-2-Amino-3-oxobutanoic acid. Acetyl-CoA + Glycine <=> CoA + L-2-Amino-3-oxobutanoic acid (R00371, EC 2.3.1.29). Catalysed by glycine C-acetyltransferase: FB2170_06525, FB2170_12716.
* Glycine <=> L-Threonine. L-Threonine <=> Glycine + Acetaldehyde (R00751, EC 4.1.2.48). Catalysed by threonine aldolase: FB2170_12746.
* alpha-Aminopropiononitrile <=> Alanine. alpha-Aminopropiononitrile + 2 H2O <=> Alanine + Ammonia (R03542, EC 3.5.5.1). Catalysed by nitrilase: FB2170_08229.
* gamma-Amino-gamma-cyanobutanoate <=> Glutamate. gamma-Amino-gamma-cyanobutanoate + 2 H2O <=> Glutamate + Ammonia (R01887, EC 3.5.5.1). Catalysed by nitrilase: FB2170_08229.
* L-Aspartate <=> D-Aspartate (R00491, EC 5.1.1.13). Catalysed by aspartate racemase: FB2170_10961.
* Pyruvate <=> (S)-Lactate. (S)-Lactate + 2 Ferricytochrome c <=> Pyruvate + 2 Ferrocytochrome c + 2 H+ (R00196, EC 1.1.2.3). Catalysed by L-lactate dehydrogenase (cytochrome): FB2170_17401.
